AGORA 1.03 Veillonella dispar ATCC 17748: Heme synthesis
Organism: Veillonella dispar ATCC 17748
9 reactions and 8 genes.

1. glutamate-1-semialdehyde aminotransferase, EC 5.4.3.8
   L-Glutamate 1-semialdehyde ⇌ 5-Amino-4-oxopentanoate  (cytosol)
   Genes: g.2193.peg.1588

2. Porphobilinogen Synthase, EC 4.2.1.24
   2 5-Amino-4-oxopentanoate → 2 H2O + H+ + Porphobilinogen  (cytosol)
   Genes: g.2193.peg.1250

3. Hydroxymethylbilane Synthase, EC 2.5.1.61, 4.3.1.8
   H2O + 4 Porphobilinogen → Hydroxymethylbilane + 4 Ammonium  (cytosol)
   Genes: g.2193.peg.1039

4. Uroporphyrinogen-Iii Synthase, EC 4.2.1.75
   Hydroxymethylbilane → H2O + Uroporphyrinogen III  (cytosol)
   Genes: g.2193.peg.1359

5. Uroporphyrinogen Decarboxylase (Uroporphyrinogen Iii), EC 4.1.1.37
   4 H+ + Uroporphyrinogen III → 4 CO2 + Coproporphyrinogen III  (cytosol)
   Genes: g.2193.peg.80

6. Coproporphyrinogen Oxidase (O2 Required), EC 1.3.3.3
   Coproporphyrinogen III + 2 H+ + O2 → 2 CO2 + 2 H2O + Protoporphyrinogen IX  (cytosol)
   Genes: g.2193.peg.1005

7. protoporphyrin hydrolase
   3 O2 + 2 Protoporphyrinogen IX → 6 H2O + 2 Protoporphyrin  (cytosol)
   Genes: g.2193.peg.788

8. Ferrochelatase, Cytosol
   Fe2+ + Protoporphyrin → 2 H+ + Protoheme  (cytosol)
   Genes: g.2193.peg.879

9. uroporphyrinogen decarboxylase (uroporphyrinogen I)
   UroporphyrinogenI + 4 H+ → 4 CO2 + Coproporphyrinogen I  (cytosol)
   Genes: g.2193.peg.80